One subsystem of AGORA2 Escherichia coli MS 146 1, a genome-scale metabolic model of Escherichia coli MS 146 1, version 2.01: 29 reactions and 32 genes.

reaction | equation | compartment | EC | gene rule | PMID
4-amino-4-deoxychorismate synthase | chorismate + L-glutamine -> 4-amino-4-deoxychorismate + L-glutamate | cytosol | 2.6.1.85 | 749540.3.2194_22.peg or 749540.3.2295_21.peg | -
4-aminobenzoate synthase | 4-amino-4-deoxychorismate -> 4-Aminobenzoate + proton + Pyruvate | cytosol | 4.1.3.38 | 749540.3.1121.peg | -
dihydropteroate synthase | 2-Amino-4-hydroxy-6-hydroxymethyl-7,8-dihydropteridine + 4-Aminobenzoate -> Dihydropteroate + Water | cytosol | 2.5.1.15 | (WP_000764731.1 or HMPREF9543_RS15210) or WP_000445231.1 | -
dihydrofolate synthase | ATP + Dihydropteroate + L-glutamate -> ADP + 7,8-Dihydrofolate + proton + hydrogenphosphate | cytosol | 6.3.2.12 | 749540.3.3924_11_19.peg | -
dihydrofolate reductase | 7,8-Dihydrofolate + Nicotinamide adenine dinucleotide phosphate <-> Folate + Nicotinamide adenine dinucleotide phosphate - reduced | cytosol | 1.5.1.3 | HMPREF9543_RS03290 or (WP_000624375.1 or HMPREF9543_RS0123555) | -
Dihydrofolate Reductase | 7,8-Dihydrofolate + proton + Nicotinamide adenine dinucleotide phosphate - reduced <-> Nicotinamide adenine dinucleotide phosphate + 5,6,7,8-Tetrahydrofolate | cytosol | 1.5.1.3 | 749540.3.4659_12.peg | -
5-Formyltetrahydrofolate:L-glutamate N-formiminotransferase | 5-formyltetrahydrofolate(2-) + L-glutamate <-> proton + N-Formyl-L-glutamate + 5,6,7,8-Tetrahydrofolate | cytosol | - | WP_000004473.1 or HMPREF9543_RS19365 | -
TetrahydrofolateL-glutamate gamma-ligase (ADP-forming) | ATP + L-glutamate + 5,6,7,8-Tetrahydrofolate -> ADP + proton + hydrogenphosphate + Tetrahydrofolyl-[Glu](2) | cytosol | 6.3.2.17 | 749540.3.3924_11_19.peg | -
Glutamate formiminotransferase (EC 2.1.2.5) @ Glutamate formyltransferase | 5-Formiminotetrahydrofolate + L-glutamate <-> N-Formimidoyl-L-glutamate + proton + 5,6,7,8-Tetrahydrofolate | cytosol | 2.1.2.5 | HMPREF9543_RS19365 or WP_000004473.1 | -
Glycine Cleavage System | Glycine + Nicotinamide adenine dinucleotide + 5,6,7,8-Tetrahydrofolate -> Carbon dioxide + 5,10-Methylenetetrahydrofolate + Nicotinamide adenine dinucleotide - reduced + Ammonium | cytosol | 2.1.2.10 | HMPREF9543_RS16860 or WP_001028612.1 | -
methylenetetrahydrofolate reductase NADPH2 | 5-Methyltetrahydrofolate + Nicotinamide adenine dinucleotide phosphate <-> 2 proton + 5,10-Methylenetetrahydrofolate + Nicotinamide adenine dinucleotide phosphate - reduced | cytosol | 1.5.1.20 | WP_000007523.1 or HMPREF9543_RS14195 | -
Methylenetetrahydrofolate Dehydrogenase (NADP) | 5,10-Methylenetetrahydrofolate + Nicotinamide adenine dinucleotide phosphate <-> 5,10-Methenyltetrahydrofolate + Nicotinamide adenine dinucleotide phosphate - reduced | cytosol | 1.5.1.5 | HMPREF9543_RS00205 and HMPREF9543_RS00205 | -
aminomethyltransferase | 5-formyltetrahydrofolate(2-) + proton <-> Water + 5,10-Methenyltetrahydrofolate | cytosol | - | WP_001028612.1 or HMPREF9543_RS16860 | -
Methenyltetrahydrofolate Cyclohydrolase | Water + 5,10-Methenyltetrahydrofolate <-> 10-Formyltetrahydrofolate + proton | cytosol | 3.5.4.9 | HMPREF9543_RS00205 and HMPREF9543_RS00205 | -
Folylpolyglutamate Synthetase (10Fthf) | 10-Formyltetrahydrofolate + ATP + 4 L-glutamate -> 10-formyltetrahydrofolate-[Glu](5) + ADP + 3 Water + proton + hydrogenphosphate | cytosol | 6.3.2.17 | HMPREF9543_RS04095 and HMPREF9543_RS04095 | -
formyltetrahydrofolate deformylase | 10-Formyltetrahydrofolate + Water -> Formate + proton + 5,6,7,8-Tetrahydrofolate | cytosol | 3.5.1.10 | HMPREF9543_RS06620 or WP_000555849.1 | -
rxn03005 | N2-Formyl-N1-(5-phospho-D-ribosyl)glycinamide + 2 proton + 5,6,7,8-Tetrahydrofolate <-> N1-(5-Phospho-D-ribosyl)glycinamide + Water + 5,10-Methenyltetrahydrofolate | cytosol | - | HMPREF9543_RS16860 or WP_001028612.1 | -
dihydropteroate synthase | 2-Amino-4-hydroxy-6-hydroxymethyl-7,8-dihydropteridine diphosphate + 4-Aminobenzoate -> Dihydropteroate + Diphosphate | cytosol | 2.5.1.15 | 749540.3.1463.peg | -
alkaline phosphatase (Dihydroneopterin) | 7,8-dihydroneopterin 3-triphosphate(4-) + 3 Water -> Dihydroneopterin + 2 proton + 3 hydrogenphosphate | cytosol | 3.1.3.1 | HMPREF9543_RS05195 or WP_000814403.1 | -
dihydroneopterin aldolase | Dihydroneopterin -> 2-Amino-4-hydroxy-6-hydroxymethyl-7,8-dihydropteridine + glycolaldehyde | cytosol | 4.1.2.25 | 749540.3.1333_7.peg | -
2-amino-4-hydroxy-6-hydroxymethyldihydropteridine diphosphokinase | 2-Amino-4-hydroxy-6-hydroxymethyl-7,8-dihydropteridine + ATP -> 2-Amino-4-hydroxy-6-hydroxymethyl-7,8-dihydropteridine diphosphate + AMP + proton | cytosol | 2.7.6.3 | 749540.3.2923.peg | -
Meso-diaminopimelate D-dehydrogenase | meso-2,6-Diaminoheptanedioate + Water + Nicotinamide adenine dinucleotide phosphate <-> proton + L-2-Amino-6-oxopimelate + Nicotinamide adenine dinucleotide phosphate - reduced + Ammonium | cytosol | 1.4.1.16 | 749540.3.1767.peg | -
Dihydroneopterin triphosphate pyrophosphatase | 7,8-dihydroneopterin 3-triphosphate(4-) + Water -> Dihydroneopterin monophosphate + proton + Diphosphate | cytosol | 3.6.1.- | - | -
Dihydroneopterin monophosphate dephosphorylase | Dihydroneopterin monophosphate + Water -> Dihydroneopterin + hydrogenphosphate | cytosol | 3.6.1.- | - | -
5-Formethyltetrahydrofolate Cyclo-Ligase | 5-formyltetrahydrofolate(2-) + ATP -> ADP + 5,10-Methenyltetrahydrofolate + hydrogenphosphate | cytosol | 6.3.3.2 | WP_000192748.1 or HMPREF9543_RS20045 | -
GTP 7, 8-8, 9-Dihydrolase | GTP + Water -> Formamidopyrimidine nucleoside triphosphate | cytosol | 3.5.4.16 | HMPREF9543_RS18230 or (WP_001065718.1 or HMPREF9543_RS17555) | -
Formamidopyrimidine Nucleoside Triphosphate 7, 8-8, 9-Dihydrolase | Formamidopyrimidine nucleoside triphosphate + Water -> 2,5-Diaminopyrimidine nucleoside triphosphate + Formate + proton | cytosol | 3.5.4.16 | HMPREF9543_RS18230 or (WP_001065718.1 or HMPREF9543_RS17555) | -
GTP 7, 8-8, 9-Dihydrolase | 2,5-Diaminopyrimidine nucleoside triphosphate -> 2,5-Diamino-6-(5-triphosphoryl-3,4-trihydroxy-2-oxopentyl)- amino-4-oxopyrimidine | cytosol | 3.5.4.16 | HMPREF9543_RS18230 or (WP_001065718.1 or HMPREF9543_RS17555) | -
2-Amino-4-Hydroxy-6- (Erythro-1, 2, 3-Trihydroxypropyl) Dihydropteridine Triphosphate 7, 8-8, 9-Dihydrolase | 7,8-dihydroneopterin 3-triphosphate(4-) + Water -> 2,5-Diamino-6-(5-triphosphoryl-3,4-trihydroxy-2-oxopentyl)- amino-4-oxopyrimidine | cytosol | 3.5.4.16 | HMPREF9543_RS18230 or (HMPREF9543_RS17555 or WP_001065718.1) | -

Subsystem: Folate metabolism